De Novo Triacylglycerol Biosynthesis TG(18:1(9Z)/18:3(9Z,12Z,15Z)/20:4(8Z,11Z,14Z,17Z)) (SMP0075198, PW076214)

Organism: Bos taurus
Category: Metabolic

Description
A triglyceride (TG, triacylglycerol, TAG, or triacylglyceride) is an ester derived from glycerol and three fatty acids. Triglycerides are the main constituents of body fat in humans and other animals, as well as vegetable fat. They are also present in the blood to enable the bidirectional transference of adipose fat and blood glucose from the liver, and are a major component of human skin oils (Wikipedia). De novo biosynthesis of triglycerides is also known as the phosphatidic acid pathway, and it is mainly associated with the liver and adipose tissue. All membrane-localized enzymes are coloured dark green in the image. First, dihydroxyacetone phosphate (or glycerone phosphate) from glycolysis is used by the cytosolic enzyme glycerol-3-phosphate dehydrogenase [NAD(+)] to synthesize sn-glycerol 3-phosphate. Second, the mitochondrial outer membrane enzyme glycerol-3-phosphate acyltransferase esterifies an acyl-group to the sn-1 position of sn-glycerol 3-phosphate to form 1-acyl-sn-glycerol 3-phosphate (lysophosphatidic acid or LPA). The next three steps are localized to the endoplasmic reticulum membrane. The enzyme 1-acyl-sn-glycerol-3-phosphate acyltransferase converts LPA into phosphatidic acid (1,2-diacyl-sn-glycerol 3-phosphate) by esterifying an acyl-group to the sn-2 position of the glycerol backbone. Next, magnesium-dependent phosphatidate phosphatase catalyzes the conversion of phosphatidic acid into diacylglycerol. Last, the enzyme diacylglycerol O-acyltransferase synthesizes triacylglycerol from diacylglycerol and a fatty acyl-CoA.

Reactions
1. NADH + Dihydroxyacetone phosphate + Hydrogen Ion => NAD + Glycerol 3-phosphate; enzyme: Glycerol-3-phosphate dehydrogenase [NAD(+)], cytoplasmic (GPD1)
2. Oleoyl-CoA + Glycerol 3-phosphate => Coenzyme A + LPA(18:1(9Z)/0:0); enzyme: Dihydroxyacetone phosphate acyltransferase (GNPAT)
3. Transport: LPA(18:1(9Z)/0:0) [Mitochondrial Outer Membrane] => LPA(18:1(9Z)/0:0) [Endoplasmic Reticulum Membrane]
4. LPA(18:1(9Z)/0:0) + alpha-Linolenoyl-CoA => Coenzyme A + PA(18:1(9Z)/18:3(9Z,12Z,15Z)); enzyme: 1-acyl-sn-glycerol-3-phosphate acyltransferase alpha (AGPAT1)
5. Water + PA(18:1(9Z)/18:3(9Z,12Z,15Z)) => DG(18:1(9Z)/18:3(9Z,12Z,15Z)/0:0) + Phosphate; enzyme: Lipin 1 (LPIN1)
6. DG(18:1(9Z)/18:3(9Z,12Z,15Z)/0:0) + Eicosatetraenoyl-CoA => Coenzyme A + TG(18:1(9Z)/18:3(9Z,12Z,15Z)/20:4(8Z,11Z,14Z,17Z)); enzyme: Diacylglycerol O-acyltransferase 1 (DGAT1)

Linked pathways
Glycolysis via Dihydroxyacetone phosphate

Proteins
Glycerol-3-phosphate dehydrogenase [NAD(+)], cytoplasmic (GPD1, Q5EA88); Dihydroxyacetone phosphate acyltransferase (GNPAT, A4IF87); Lipin 1 (LPIN1, E1BPE8); Diacylglycerol O-acyltransferase 1 (DGAT1, Q8MK44); 1-acyl-sn-glycerol-3-phosphate acyltransferase alpha (AGPAT1, Q95JH2)

Metabolites
Coenzyme A; DG(18:1(9Z)/18:3(9Z,12Z,15Z)/0:0); Dihydroxyacetone phosphate; Eicosatetraenoyl-CoA; Glycerol 3-phosphate; Hydrogen Ion; LPA(18:1(9Z)/0:0); NAD; NADH; Oleoyl-CoA; PA(18:1(9Z)/18:3(9Z,12Z,15Z)); Phosphate; TG(18:1(9Z)/18:3(9Z,12Z,15Z)/20:4(8Z,11Z,14Z,17Z)); Water; alpha-Linolenoyl-CoA